A KEGG organism pathway
Organism: Bradyrhizobium sp. CCGE-LA001 (Prokaryotes > Bacteria > Alphaproteobacteria > Bradyrhizobium)
Genes are placed on KEGG's reference pathway by orthology. The organism may not use every step.
Only part of this genome's gene assignments is listed here.

## Reactions
* Dolichyl phosphate D-mannose + [Protein]-L-serine <=> Dolichyl phosphate + G13027 (R07620, EC 2.4.1.109). Catalysed by dolichyl-phosphate-mannose-protein mannosyltransferase: BCCGELA001_27815.

The pathway described above: Other types of O-glycan biosynthesis - Bradyrhizobium sp. CCGE-LA001
KEGG pathway brc00514
Class: Metabolism > Glycan biosynthesis and metabolism

O-linked glycosylation is the attachment of monosaccharides to the hydroxyl groups of amino acids, mostly serine and threonine, and is found in eukaryotes, archaea and bacteria. O-glycans exhibit diverse types of modifications where the innermost monosaccharide is N-acetylgalactosamine (map00512), mannose in mammals (map00515), and others (this map) including N-acetylglucosamine, fucose, glucose, galactose, mannose in yeast and arabinose in plants.
